One subsystem of B_wexlerae (DriesClose/Validation-PaRMMoSaHN), a genome-scale metabolic model of an organism or community that the file does not name: 14 reactions and 6 genes.

1. UDPglucose 4-epimerase, EC 5.1.3.2
   UDP-glucose <-> UDP-galactose  (cytosol)
   Genes: KMAKEL_04515

2. UDPglucose:alpha-D-galactose-1-phosphate uridylyltransferase, EC 2.7.7.12
   UDP-glucose + D-Galactose 1-phosphate <-> Glucose-1-phosphate + UDP-galactose  (cytosol)
   Genes: KMAKEL_06465 or KMAKEL_17795

3. alpha-D-Glucose 1-phosphate 1,6-phosphomutase, EC 5.4.2.2, 2.7.5.1
   Glucose-1-phosphate <-> D-glucose-6-phosphate  (cytosol)
   Genes: KMAKEL_07510

4. alpha-D-glucose 1,6-phosphomutase, EC 5.4.2.2, 2.7.5.1
   Glucose-1-phosphate <-> beta-D-Glucose 6-phosphate  (cytosol)
   Genes: KMAKEL_07510

5. UDP-N-acetyl-D-glucosamine 4-epimerase, EC 5.1.3.7
   UDP-N-acetylglucosamine <-> UDP-N-acetyl-D-galactosamine  (cytosol)
   Genes: KMAKEL_04515

6. D-Ribose 1,5-phosphomutase, EC 5.4.2.7, 2.7.5.6
   Ribose 1-phosphate <-> ribose-5-phosphate  (cytosol)
   Genes: KMAKEL_07510 or KMAKEL_08225

7. D-glucose 1-epimerase, EC 5.1.3.3
   D-Glucose <-> beta-D-Glucose  (cytosol)
   Genes: KMAKEL_19030

8. dTDPglucose 4-epimerase, EC 5.1.3.2
   dTDPglucose <-> dTDP-galactose  (cytosol)
   Genes: KMAKEL_04515

9. alpha-D-Hexose 1-phosphate 1,6-phosphomutase, EC 5.4.2.2, 2.7.5.1
   alpha-D-Hexose 1-phosphate <-> alpha-D-Hexose 6-phosphate  (cytosol)
   Genes: KMAKEL_07510

10. aldose-1-epimerase, EC 5.1.3.3
   beta D-Galactose <-> Galactose  (cytosol)
   Genes: KMAKEL_19030

11. ATP:D-galactose 1-phosphotransferase, EC 2.7.1.6
   ATP + Galactose -> H+ + ADP + D-Galactose 1-phosphate  (cytosol)

12. D-Ribose 1,5-phosphomutase, EC 5.4.2.7, 2.7.5.6
   Ribose 1-phosphate <-> alpha-D-Ribose 5-phosphate  (cytosol)
   Genes: KMAKEL_07510 or KMAKEL_08225

13. ATP:D-galactose 1-phosphotransferase, EC 2.7.1.6
   ATP + beta D-Galactose -> H+ + ADP + D-Galactose 1-phosphate  (cytosol)

14. ATP:D-galactose 1-phosphotransferase, EC 2.7.1.6
   ATP + alpha-D-Galactose -> H+ + ADP + D-Galactose 1-phosphate  (cytosol)

Genes: KMAKEL_04515, KMAKEL_06465, KMAKEL_17795, KMAKEL_07510, KMAKEL_08225, KMAKEL_19030

Subsystem: D-galactose degradation I (Leloir pathway)